Cysteine and methionine metabolism in Helicobacter pylori ELS37
Subsystem of Path2Models BMID000000141035, a genome-scale metabolic model of Helicobacter pylori ELS37. It holds 21 reactions and 18 genes.
The model assigns no subsystems; reactions are grouped by the KEGG pathway of their KEGG reaction, so a group may be only a fragment of its pathway. Arrows are two-way because the pipeline did not curate directions.

- ATP + L-aspartate(1-) <-> 4-phosphonato-L-aspartic acid(2-) + ADP in the intracellular. ATP:L-aspartate 4-phosphotransferase (EC 2.7.2.4), encoded by HPELS_06375. KEGG R00480.
- H(+) + 4-phosphonato-L-aspartic acid(2-) + NADPH <-> L-aspartate 4-semialdehyde + NADP(+) + phosphate in the intracellular. L-Aspartate-4-semialdehyde:NADP+ oxidoreductase (phosphorylating) (EC 1.2.1.11), encoded by HPELS_06180. KEGG R02291.
- H(+) + NADH(2-) + L-aspartate 4-semialdehyde <-> L-homoserine zwitterion + NAD(+) in the intracellular. L-Homoserine:NAD+ oxidoreductase (EC 1.1.1.3), encoded by HPELS_02405. KEGG R01773.
- H(+) + L-aspartate 4-semialdehyde + NADPH <-> L-homoserine zwitterion + NADP(+) in the intracellular. L-homoserine:NADP+ oxidoreductase (EC 1.1.1.3), encoded by HPELS_02405. KEGG R01775.
- adenine + 5-S-methyl-5-thio-alpha-D-ribofuranose <-> 5'-S-methyl-5'-thioadenosine + H2O in the intracellular. Methylthioadenosine methylthioribohydrolase (EC 3.2.2.16, 3.2.2.9), encoded by HPELS_00460. KEGG R01401.
- H(+) + spermidine(3+) + 5'-S-methyl-5'-thioadenosine <-> putrescine + S-adenosylmethioninaminium in the intracellular. S-adenosylmethioninamine:putrescine 3-aminopropyltransferase (EC 2.5.1.16), encoded by HPELS_02355. KEGG R01920.
- H(+) + 5'-S-methyl-5'-thioadenosine + spermine(4+) <-> spermidine(3+) + S-adenosylmethioninaminium in the intracellular. S-adenosylmethioninamine:spermidine 3-aminopropyltransferase (EC 2.5.1.16, 2.5.1.22), encoded by HPELS_02355. KEGG R02869.
- H2O + L-cystathionine dizwitterion <-> homocysteine zwitterion + NH4(+) + pyruvate in the intracellular. L-cystathionine L-homocysteine-lyase (deaminating; pyruvate-forming) (EC 4.4.1.8), encoded by HPELS_00560. KEGG R01286.
- homocysteine zwitterion + (S)-4,5-dihydroxypentane-2,3-dione <-> S-(5-deoxy-D-ribos-5-yl)-L-homocysteine zwitterion in the intracellular. S-(5-deoxy-D-ribos-5-yl)-L-homocysteine homocysteine-lyase [(4S)-4,5-dihydroxypentan-2,3-dione-forming] (EC 4.4.1.21), encoded by HPELS_00555. KEGG R01291.
- adenine + S-(5-deoxy-D-ribos-5-yl)-L-homocysteine zwitterion <-> S-adenosyl-L-homocysteine + H2O in the intracellular. S-Adenosyl-L-homocysteine homocysteinylribohydrolase (EC 3.2.2.9), encoded by HPELS_00460. KEGG R00194.
- H(+) + a DNA 5-methylcytosine + S-adenosyl-L-homocysteine <-> DNA-Cytosines + S-adenosyl-L-methionine in the intracellular. S-Adenosyl-L-methionine:DNA (cytosine-5-)-methyltransferase (EC 2.1.1.37), encoded by HPELS_00265 or HPELS_00900 or HPELS_01055 or HPELS_02870 or HPELS_02875 or HPELS_04445. KEGG R04858.
- H2O + ATP + L-methionine zwitterion <-> diphosphate(3-) + S-adenosyl-L-methionine + phosphate in the intracellular. ATP:L-methionine S-adenosyltransferase (EC 2.5.1.6), encoded by HPELS_05800. KEGG R00177.
- H2O + L-cystine zwitterion <-> NH4(+) + pyruvate + 3-disulfanyl-L-alanine zwitterion in the intracellular. L-Cystine L-Cysteine-lyase (deaminating) (EC 4.4.1.1, 4.4.1.8), encoded by HPELS_00560. KEGG R02408.
- H2O + L-cysteine zwitterion <-> H(+) + NH4(+) + pyruvate + hydrogen sulfide in the intracellular. L-Cysteine hydrogen-sulfide-lyase (deaminating; pyruvate-forming) (EC 4.1.99.1, 4.4.1.1, 4.4.1.8), encoded by HPELS_00560. KEGG R00782.
- acetate + L-cysteine zwitterion <-> O-acetyl-L-serine zwitterion + hydrogen sulfide in the intracellular. O3-acetyl-L-serine:hydrogen-sulfide 2-amino-2-carboxyethyltransferase (EC 2.5.1.47, 2.5.1.49, 2.5.1.65, 4.2.99.8), encoded by HPELS_00565. KEGG R00897.
- CoA + O-acetyl-L-serine zwitterion <-> acetyl-CoA(4-) + L-serine in the intracellular. acetyl-CoA:L-serine O-acetyltransferase (EC 2.3.1.30), encoded by HPELS_06295. KEGG R00586.
- 2-aminoacrylic acid + H2O <-> L-serine in the intracellular. L-Serine hydro-lyase (EC 4.3.1.17), encoded by HPELS_00670. KEGG R00590.
- 2-oxoglutarate + L-cysteate(1-) <-> 3-sulfonatopyruvate(2-) + L-glutamate in the intracellular. L-cysteate:2-oxoglutarate aminotransferase (EC 2.6.1.1), encoded by HPELS_03175. KEGG R02433.
- 2-oxoglutarate + 3-sulfino-L-alanine <-> 3-sulfinyl-pyruvate + L-glutamate in the intracellular. 3-sulfino-L-alanine:2-oxoglutarate aminotransferase (EC 2.6.1.-, 2.6.1.1), encoded by HPELS_03175. KEGG R02619.
- 2-oxoglutarate + L-cysteine zwitterion <-> 3-mercaptopyruvate + L-glutamate in the intracellular. L-Cysteine:2-oxoglutarate aminotransferase (EC 2.6.1.1, 2.6.1.3), encoded by HPELS_03175. KEGG R00895.
- 2-oxoglutarate + L-cysteine zwitterion <-> 3-mercaptopyruvate + glutamate(1-) in the intracellular. L-cysteine:2-oxoglutarate aminotransferase (EC 2.6.1.1), encoded by HPELS_03175. KEGG R00896.

Genes: HPELS_06375, HPELS_06180, HPELS_02405, HPELS_00460, HPELS_02355, HPELS_00560, HPELS_05800, HPELS_00265, HPELS_00900, HPELS_01055, HPELS_02870, HPELS_02875, HPELS_04445, HPELS_00555, HPELS_00565, HPELS_06295, HPELS_00670, HPELS_03175